E_rectale_ATCC33656 (cumbof/muODE): L-tyrosine biosynthesis II
Organism: an organism or community that the file does not name
3 reactions and 3 genes.

reaction | equation | compartment | EC | gene rule | PMID
rxn01256_c0: Chorismate pyruvatemutase | Chorismate -> Prephenate | cytosol | 5.4.99.5 | - | -
rxn01270_c0: L-arogenate:2-oxoglutarate aminotransferase | Oxaloacetate + Pretyrosine <-> L-Aspartate + Prephenate | cytosol | 2.6.1.1, 2.6.1.57, 2.6.1.27 | NC_012781_1_2262 or NC_012781_1_2662 or NC_012781_1_481 | -
rxn05036_c0: L-arogenate:2-oxoglutarate aminotransferase | 2-Oxoglutarate + Pretyrosine <-> L-Glutamate + Prephenate | cytosol | 2.6.1.79 | NC_012781_1_2662 | -

Genes: NC_012781_1_2262, NC_012781_1_2662, NC_012781_1_481